One subsystem of AGORA2 Streptococcus agalactiae MRI Z1 198, a genome-scale metabolic model of Streptococcus agalactiae MRI Z1 198, version 2.01: 14 reactions and 16 genes.

1. NAD Kinase, EC 2.7.1.23
   ATP + Nicotinamide adenine dinucleotide -> ADP + proton + Nicotinamide adenine dinucleotide phosphate  (cytosol)
   Genes: SAG0111_RS117620

2. NAD kinase (dTTP), EC 2.7.1.23
   dTTP + Nicotinamide adenine dinucleotide -> dTDP + proton + Nicotinamide adenine dinucleotide phosphate  (cytosol)
   Genes: SAG0111_RS117620

3. nicotinamide-nucleotide adenylyltransferase, EC 2.7.7.1, 2.7.7.18
   ATP + proton + NMN -> Nicotinamide adenine dinucleotide + Diphosphate  (cytosol)
   Genes: SAG0111_RS112585

4. NMN phosphatase, EC 3.1.3.2
   ADP + proton + NMN -> ATP + N-Ribosylnicotinamide  (cytosol)
   Genes: SAG0111_RS116405

5. Purine-Nucleoside Phosphorylase, EC 2.4.2.-, 2.4.2.1
   hydrogenphosphate + N-Ribosylnicotinamide <-> proton + Nicotinamide + alpha-D-Ribose 1-phosphate  (cytosol)
   Genes: (SAG0111_RS118055 or SAG0111_RS118065) or SAG0111_RS118065 or (WP_000173383.1 or deoD)

6. nicotinamidase, EC 3.5.1.19
   Water + Nicotinamide -> Nicotinate + Ammonium  (cytosol)
   Genes: SAG0111_RS112645

7. NAPRTase, EC 2.4.2.11
   proton + Nicotinate + 5-Phospho-alpha-D-ribose 1-diphosphate -> Nicotinate D-ribonucleotide + Diphosphate  (cytosol)
   Genes: QOR44_RS01680 or SAG0111_RS117230

8. Nicotinate-Nucleotide Adenylyltransferase, EC 2.7.7.1, 2.7.7.18
   ATP + proton + Nicotinate D-ribonucleotide -> Deamino-NAD+ + Diphosphate  (cytosol)
   Genes: 1154835.3.1697_4.peg

9. NAD synthase (nh3), EC 6.3.1.5, 6.3.5.1
   ATP + Deamino-NAD+ + Ammonium -> AMP + proton + Nicotinamide adenine dinucleotide + Diphosphate  (cytosol)
   Genes: 1154835.3.715.peg

10. NAD Synthase (Glutamine-Hydrolysing), EC 6.3.5.1
   ATP + Deamino-NAD+ + L-glutamine + Water -> AMP + L-glutamate + proton + Nicotinamide adenine dinucleotide + Diphosphate  (cytosol)
   Genes: WP_001042263.1

11. Nicotinate-nucleotide dimethylbenzimidazole phosphoribosyltransferase, EC 2.4.2.21
   5,6-Dimethylbenzimidazole + Nicotinate D-ribonucleotide -> N1-(5-Phospho-alpha-D-ribosyl)-5,6-dimethylbenzimidazole + proton + Nicotinate  (cytosol)

12. nucleotide phosphatase, EC 2.4.2.1
   proton + Nicotinate + alpha-D-Ribose 1-phosphate <-> Nicotinate D-ribonucleoside + hydrogenphosphate  (cytosol)
   Genes: (SAG0111_RS118065 or SAG0111_RS118055) or (WP_000173383.1 or deoD)

13. Nicotinate D-Ribonucleotide Phosphohydrolase, EC 3.1.3.-, 3.1.3.5
   Water + Nicotinate D-ribonucleotide -> Nicotinate D-ribonucleoside + hydrogenphosphate  (cytosol)
   Genes: SAG0111_RS111220

14. NADH peroxidase
   Hydrogen peroxide + proton + Nicotinamide adenine dinucleotide - reduced -> 2 Water + Nicotinamide adenine dinucleotide  (cytosol)
   Genes: (SAG0111_RS117135 or SAG0111_RS116110) or (SAG0111_RS117135 or SAG0111_RS116110)

Subsystem: NAD metabolism